modelSCE_BGL (edkerk/pcSecYeastSpecies): Reactions with no subsystem (part 124 of 132)
Organism: Saccharomyces cerevisiae S288C
21256 reactions and 874 genes.

20730. YNL162W folding into c (YNL162W_folding_c)
   YNL162W_peptide => YNL162W_folding  (cytoplasm)

20731. YNL162W Misfolding (YNL162W_misfold_c)
   YNL162W_folding => YNL162W_misfolding  (cytoplasm)

20732. YNL162W Misfolding (YNL162W_degradation_misfolding_c)
   YNL162W_misfolding => YNL162W_subunit  (cytoplasm)

20733. r_YNL162W_subunit_degradation
   137 H2O + 137 ATP + YNL162W_subunit => 137 H+ + 137 phosphate + 3 L-glutamate + 2 L-methionine + 6 L-alanine + 9 L-glutamine + 137 ADP + L-aspartate + 9 L-glycine + 8 L-arginine + L-asparagine + 2 L-serine + 5 L-cysteine + 4 L-histidine + 2 L-proline + 10 L-threonine + 3 L-tyrosine + 7 L-leucine + 23 L-lysine + 5 L-phenylalanine + 7 L-valine  (cytoplasm)

20734. YNL163C folding into c (YNL163C_folding_c)
   YNL163C_peptide => YNL163C_folding  (cytoplasm)

20735. YNL163C Misfolding (YNL163C_misfold_c)
   YNL163C_folding => YNL163C_misfolding  (cytoplasm)

20736. YNL163C Misfolding (YNL163C_degradation_misfolding_c)
   YNL163C_misfolding => YNL163C_subunit  (cytoplasm)

20737. r_YNL163C_subunit_degradation
   1443 H2O + 1443 ATP + YNL163C_subunit => 1443 H+ + 1443 phosphate + 102 L-glutamate + 25 L-methionine + 61 L-alanine + 42 L-glutamine + 1443 ADP + 71 L-aspartate + 61 L-glycine + 54 L-arginine + 48 L-asparagine + 92 L-serine + 17 L-cysteine + 21 L-histidine + 76 L-isoleucine + 51 L-proline + 52 L-threonine + 9 L-tryptophan + 22 L-tyrosine + 115 L-leucine + 71 L-lysine + 42 L-phenylalanine + 79 L-valine  (cytoplasm)

20738. YNL178W folding into c (YNL178W_folding_c)
   YNL178W_peptide => YNL178W_folding  (cytoplasm)

20739. YNL178W Misfolding (YNL178W_misfold_c)
   YNL178W_folding => YNL178W_misfolding  (cytoplasm)

20740. YNL178W Misfolding (YNL178W_degradation_misfolding_c)
   YNL178W_misfolding => YNL178W_subunit  (cytoplasm)

20741. r_YNL178W_subunit_degradation
   312 H2O + 312 ATP + YNL178W_subunit => 312 H+ + 312 phosphate + 22 L-glutamate + 7 L-methionine + 28 L-alanine + 7 L-glutamine + 312 ADP + 9 L-aspartate + 17 L-glycine + 20 L-arginine + 5 L-asparagine + 9 L-serine + L-cysteine + 2 L-histidine + 13 L-isoleucine + 11 L-proline + 13 L-threonine + 7 L-tyrosine + 19 L-leucine + 18 L-lysine + 8 L-phenylalanine + 25 L-valine  (cytoplasm)

20742. YNL224C folding into c (YNL224C_folding_c)
   YNL224C_peptide => YNL224C_folding  (cytoplasm)

20743. YNL224C Misfolding (YNL224C_misfold_c)
   YNL224C_folding => YNL224C_misfolding  (cytoplasm)

20744. YNL224C Misfolding (YNL224C_degradation_misfolding_c)
   YNL224C_misfolding => YNL224C_subunit  (cytoplasm)

20745. r_YNL224C_subunit_degradation
   997 H2O + 997 ATP + YNL224C_subunit => 997 H+ + 997 phosphate + 72 L-glutamate + 16 L-methionine + 34 L-alanine + 20 L-glutamine + 997 ADP + 63 L-aspartate + 51 L-glycine + 44 L-arginine + 50 L-asparagine + 71 L-serine + 3 L-cysteine + 19 L-histidine + 49 L-isoleucine + 36 L-proline + 33 L-threonine + 4 L-tryptophan + 24 L-tyrosine + 50 L-leucine + 68 L-lysine + 29 L-phenylalanine + 32 L-valine  (cytoplasm)

20746. YNL301C folding into c (YNL301C_folding_c)
   YNL301C_peptide => YNL301C_folding  (cytoplasm)

20747. YNL301C Misfolding (YNL301C_misfold_c)
   YNL301C_folding => YNL301C_misfolding  (cytoplasm)

20748. YNL301C Misfolding (YNL301C_degradation_misfolding_c)
   YNL301C_misfolding => YNL301C_subunit  (cytoplasm)

20749. r_YNL301C_subunit_degradation
   241 H2O + 241 ATP + YNL301C_subunit => 241 H+ + 241 phosphate + 5 L-glutamate + 3 L-methionine + 20 L-alanine + 4 L-glutamine + 241 ADP + 6 L-aspartate + 15 L-glycine + 22 L-arginine + 6 L-asparagine + 9 L-serine + L-cysteine + 5 L-histidine + 8 L-isoleucine + 9 L-proline + 13 L-threonine + 2 L-tyrosine + 15 L-leucine + 19 L-lysine + 9 L-phenylalanine + 16 L-valine  (cytoplasm)

20750. YNL302C folding into c (YNL302C_folding_c)
   YNL302C_peptide => YNL302C_folding  (cytoplasm)

20751. YNL302C Misfolding (YNL302C_misfold_c)
   YNL302C_folding => YNL302C_misfolding  (cytoplasm)

20752. YNL302C Misfolding (YNL302C_degradation_misfolding_c)
   YNL302C_misfolding => YNL302C_subunit  (cytoplasm)

20753. r_YNL302C_subunit_degradation
   187 H2O + 187 ATP + YNL302C_subunit => 187 H+ + 187 phosphate + 9 L-glutamate + 4 L-methionine + 14 L-alanine + 8 L-glutamine + 187 ADP + 8 L-aspartate + 15 L-glycine + 12 L-arginine + 5 L-asparagine + 10 L-serine + 2 L-histidine + 10 L-isoleucine + 5 L-proline + 2 L-threonine + L-tryptophan + 6 L-tyrosine + 8 L-leucine + 11 L-lysine + 3 L-phenylalanine + 12 L-valine  (cytoplasm)

20754. YOL038W folding into c (YOL038W_folding_c)
   YOL038W_peptide => YOL038W_folding  (cytoplasm)

20755. YOL038W Misfolding (YOL038W_misfold_c)
   YOL038W_folding => YOL038W_misfolding  (cytoplasm)

20756. YOL038W Misfolding (YOL038W_degradation_misfolding_c)
   YOL038W_misfolding => YOL038W_subunit  (cytoplasm)

20757. r_YOL038W_subunit_degradation
   330 H2O + 330 ATP + YOL038W_subunit => 330 H+ + 330 phosphate + 22 L-glutamate + 2 L-methionine + 13 L-alanine + 16 L-glutamine + 330 ADP + 13 L-aspartate + 15 L-glycine + 16 L-arginine + 7 L-asparagine + 23 L-serine + 4 L-cysteine + 4 L-histidine + 14 L-isoleucine + 10 L-proline + 17 L-threonine + L-tryptophan + 9 L-tyrosine + 18 L-leucine + 19 L-lysine + 6 L-phenylalanine + 26 L-valine  (cytoplasm)

20758. YOL039W folding into c (YOL039W_folding_c)
   YOL039W_peptide => YOL039W_folding  (cytoplasm)

20759. YOL039W Misfolding (YOL039W_misfold_c)
   YOL039W_folding => YOL039W_misfolding  (cytoplasm)

20760. YOL039W Misfolding (YOL039W_degradation_misfolding_c)
   YOL039W_misfolding => YOL039W_subunit  (cytoplasm)

20761. r_YOL039W_subunit_degradation
   137 H2O + 137 ATP + YOL039W_subunit => 137 H+ + 137 phosphate + 16 L-glutamate + 3 L-methionine + 22 L-alanine + 137 ADP + 8 L-aspartate + 10 L-glycine + 3 L-asparagine + 8 L-serine + 5 L-isoleucine + 3 L-proline + 3 L-threonine + 2 L-tyrosine + 10 L-leucine + 7 L-lysine + 2 L-phenylalanine + 5 L-valine  (cytoplasm)

20762. YOL040C folding into c (YOL040C_folding_c)
   YOL040C_peptide => YOL040C_folding  (cytoplasm)

20763. YOL040C Misfolding (YOL040C_misfold_c)
   YOL040C_folding => YOL040C_misfolding  (cytoplasm)

20764. YOL040C Misfolding (YOL040C_degradation_misfolding_c)
   YOL040C_misfolding => YOL040C_subunit  (cytoplasm)

20765. r_YOL040C_subunit_degradation
   184 H2O + 184 ATP + YOL040C_subunit => 184 H+ + 184 phosphate + 9 L-glutamate + 9 L-methionine + 14 L-alanine + 2 L-glutamine + 184 ADP + 2 L-aspartate + 10 L-glycine + 14 L-arginine + 5 L-asparagine + 7 L-serine + 4 L-histidine + 7 L-isoleucine + 9 L-proline + 8 L-threonine + 4 L-tyrosine + 9 L-leucine + 12 L-lysine + 7 L-phenylalanine + 11 L-valine  (cytoplasm)

20766. YOL120C folding into c (YOL120C_folding_c)
   YOL120C_peptide => YOL120C_folding  (cytoplasm)

20767. YOL120C Misfolding (YOL120C_misfold_c)
   YOL120C_folding => YOL120C_misfolding  (cytoplasm)

20768. YOL120C Misfolding (YOL120C_degradation_misfolding_c)
   YOL120C_misfolding => YOL120C_subunit  (cytoplasm)

20769. r_YOL120C_subunit_degradation
   241 H2O + 241 ATP + YOL120C_subunit => 241 H+ + 241 phosphate + 5 L-glutamate + 3 L-methionine + 20 L-alanine + 4 L-glutamine + 241 ADP + 6 L-aspartate + 15 L-glycine + 22 L-arginine + 6 L-asparagine + 9 L-serine + L-cysteine + 5 L-histidine + 8 L-isoleucine + 9 L-proline + 13 L-threonine + 2 L-tyrosine + 15 L-leucine + 19 L-lysine + 9 L-phenylalanine + 16 L-valine  (cytoplasm)

20770. YOL121C folding into c (YOL121C_folding_c)
   YOL121C_peptide => YOL121C_folding  (cytoplasm)

20771. YOL121C Misfolding (YOL121C_misfold_c)
   YOL121C_folding => YOL121C_misfolding  (cytoplasm)

20772. YOL121C Misfolding (YOL121C_degradation_misfolding_c)
   YOL121C_misfolding => YOL121C_subunit  (cytoplasm)

20773. r_YOL121C_subunit_degradation
   187 H2O + 187 ATP + YOL121C_subunit => 187 H+ + 187 phosphate + 9 L-glutamate + 4 L-methionine + 13 L-alanine + 8 L-glutamine + 187 ADP + 8 L-aspartate + 15 L-glycine + 12 L-arginine + 5 L-asparagine + 10 L-serine + 2 L-histidine + 10 L-isoleucine + 6 L-proline + 2 L-threonine + L-tryptophan + 6 L-tyrosine + 8 L-leucine + 11 L-lysine + 3 L-phenylalanine + 12 L-valine  (cytoplasm)

20774. YOL127W folding into c (YOL127W_folding_c)
   YOL127W_peptide => YOL127W_folding  (cytoplasm)

20775. YOL127W Misfolding (YOL127W_misfold_c)
   YOL127W_folding => YOL127W_misfolding  (cytoplasm)

20776. YOL127W Misfolding (YOL127W_degradation_misfolding_c)
   YOL127W_misfolding => YOL127W_subunit  (cytoplasm)

20777. r_YOL127W_subunit_degradation
   184 H2O + 184 ATP + YOL127W_subunit => 184 H+ + 184 phosphate + 5 L-glutamate + 4 L-methionine + 19 L-alanine + 3 L-glutamine + 184 ADP + 6 L-aspartate + 5 L-glycine + 7 L-arginine + 7 L-asparagine + 6 L-serine + L-histidine + 7 L-isoleucine + 6 L-proline + 10 L-threonine + 8 L-tyrosine + 11 L-leucine + 22 L-lysine + 2 L-phenylalanine + 14 L-valine  (cytoplasm)

20778. YOR039W folding into c (YOR039W_folding_c)
   YOR039W_peptide => YOR039W_folding  (cytoplasm)

20779. YOR039W Misfolding (YOR039W_misfold_c)
   YOR039W_folding => YOR039W_misfolding  (cytoplasm)

20780. YOR039W Misfolding (YOR039W_degradation_misfolding_c)
   YOR039W_misfolding => YOR039W_subunit  (cytoplasm)

20781. r_YOR039W_subunit_degradation
   335 H2O + 335 ATP + YOR039W_subunit => 335 H+ + 335 phosphate + 15 L-glutamate + 9 L-methionine + 7 L-alanine + 12 L-glutamine + 335 ADP + 24 L-aspartate + 16 L-glycine + 14 L-arginine + 5 L-asparagine + 19 L-serine + 6 L-cysteine + 7 L-histidine + 13 L-isoleucine + 11 L-proline + 11 L-threonine + 2 L-tryptophan + 14 L-tyrosine + 26 L-leucine + 19 L-lysine + 12 L-phenylalanine + 17 L-valine  (cytoplasm)

20782. YOR061W folding into c (YOR061W_folding_c)
   YOR061W_peptide => YOR061W_folding  (cytoplasm)

20783. YOR061W Misfolding (YOR061W_misfold_c)
   YOR061W_folding => YOR061W_misfolding  (cytoplasm)

20784. YOR061W Misfolding (YOR061W_degradation_misfolding_c)
   YOR061W_misfolding => YOR061W_subunit  (cytoplasm)

20785. r_YOR061W_subunit_degradation
   440 H2O + 440 ATP + YOR061W_subunit => 440 H+ + 440 phosphate + 20 L-glutamate + 9 L-methionine + 13 L-alanine + 11 L-glutamine + 440 ADP + 21 L-aspartate + 18 L-glycine + 15 L-arginine + 17 L-asparagine + 16 L-serine + 5 L-cysteine + 8 L-histidine + 23 L-isoleucine + 17 L-proline + 16 L-threonine + 5 L-tryptophan + 21 L-tyrosine + 34 L-leucine + 31 L-lysine + 14 L-phenylalanine + 26 L-valine  (cytoplasm)

20786. YOR063W folding into c (YOR063W_folding_c)
   YOR063W_peptide => YOR063W_folding  (cytoplasm)

20787. YOR063W Misfolding (YOR063W_misfold_c)
   YOR063W_folding => YOR063W_misfolding  (cytoplasm)

20788. YOR063W Misfolding (YOR063W_degradation_misfolding_c)
   YOR063W_misfolding => YOR063W_subunit  (cytoplasm)

20789. r_YOR063W_subunit_degradation
   503 H2O + 503 ATP + YOR063W_subunit => 503 H+ + 503 phosphate + 20 L-glutamate + 8 L-methionine + 33 L-alanine + 7 L-glutamine + 503 ADP + 16 L-aspartate + 31 L-glycine + 33 L-arginine + 8 L-asparagine + 21 L-serine + 2 L-cysteine + 17 L-histidine + 18 L-isoleucine + 14 L-proline + 27 L-threonine + 7 L-tryptophan + 12 L-tyrosine + 21 L-leucine + 43 L-lysine + 15 L-phenylalanine + 35 L-valine  (cytoplasm)

20790. YOR096W folding into c (YOR096W_folding_c)
   YOR096W_peptide => YOR096W_folding  (cytoplasm)

20791. YOR096W Misfolding (YOR096W_misfold_c)
   YOR096W_folding => YOR096W_misfolding  (cytoplasm)

20792. YOR096W Misfolding (YOR096W_degradation_misfolding_c)
   YOR096W_misfolding => YOR096W_subunit  (cytoplasm)

20793. r_YOR096W_subunit_degradation
   247 H2O + 247 ATP + YOR096W_subunit => 247 H+ + 247 phosphate + 15 L-glutamate + 2 L-methionine + 13 L-alanine + 14 L-glutamine + 247 ADP + 7 L-aspartate + 7 L-glycine + 13 L-arginine + 3 L-asparagine + 12 L-serine + 4 L-histidine + 12 L-isoleucine + 11 L-proline + 9 L-threonine + 3 L-tyrosine + 21 L-leucine + 19 L-lysine + 9 L-phenylalanine + 17 L-valine  (cytoplasm)

20794. YOR117W folding into c (YOR117W_folding_c)
   YOR117W_peptide => YOR117W_folding  (cytoplasm)

20795. YOR117W Misfolding (YOR117W_misfold_c)
   YOR117W_folding => YOR117W_misfolding  (cytoplasm)

20796. YOR117W Misfolding (YOR117W_degradation_misfolding_c)
   YOR117W_misfolding => YOR117W_subunit  (cytoplasm)

20797. r_YOR117W_subunit_degradation
   564 H2O + 564 ATP + YOR117W_subunit => 564 H+ + 564 phosphate + 36 L-glutamate + 14 L-methionine + 36 L-alanine + 20 L-glutamine + 564 ADP + 37 L-aspartate + 23 L-glycine + 24 L-arginine + 21 L-asparagine + 26 L-serine + L-cysteine + 3 L-histidine + 21 L-isoleucine + 16 L-proline + 24 L-threonine + L-tryptophan + 6 L-tyrosine + 48 L-leucine + 33 L-lysine + 13 L-phenylalanine + 32 L-valine  (cytoplasm)

20798. YOR157C folding into c (YOR157C_folding_c)
   YOR157C_peptide => YOR157C_folding  (cytoplasm)

20799. YOR157C Misfolding (YOR157C_misfold_c)
   YOR157C_folding => YOR157C_misfolding  (cytoplasm)

20800. YOR157C Misfolding (YOR157C_degradation_misfolding_c)
   YOR157C_misfolding => YOR157C_subunit  (cytoplasm)

20801. r_YOR157C_subunit_degradation
   339 H2O + 339 ATP + YOR157C_subunit => 339 H+ + 339 phosphate + 14 L-glutamate + 5 L-methionine + 26 L-alanine + 12 L-glutamine + 339 ADP + 13 L-aspartate + 21 L-glycine + 8 L-arginine + 13 L-asparagine + 21 L-serine + 4 L-cysteine + 9 L-histidine + 18 L-isoleucine + 7 L-proline + 18 L-threonine + 3 L-tryptophan + 9 L-tyrosine + 21 L-leucine + 15 L-lysine + 6 L-phenylalanine + 19 L-valine  (cytoplasm)

20802. YOR182C folding into c (YOR182C_folding_c)
   YOR182C_peptide => YOR182C_folding  (cytoplasm)

20803. YOR182C Misfolding (YOR182C_misfold_c)
   YOR182C_folding => YOR182C_misfolding  (cytoplasm)

20804. YOR182C Misfolding (YOR182C_degradation_misfolding_c)
   YOR182C_misfolding => YOR182C_subunit  (cytoplasm)

20805. r_YOR182C_subunit_degradation
   81 H2O + 81 ATP + YOR182C_subunit => 81 H+ + 81 phosphate + 2 L-glutamate + 3 L-methionine + 4 L-alanine + 2 L-glutamine + 81 ADP + 5 L-glycine + 7 L-arginine + 3 L-asparagine + 3 L-serine + L-histidine + 5 L-proline + 4 L-threonine + 2 L-tyrosine + 4 L-leucine + 11 L-lysine + L-phenylalanine + 7 L-valine  (cytoplasm)

20806. YOR234C folding into c (YOR234C_folding_c)
   YOR234C_peptide => YOR234C_folding  (cytoplasm)

20807. YOR234C Misfolding (YOR234C_misfold_c)
   YOR234C_folding => YOR234C_misfolding  (cytoplasm)

20808. YOR234C Misfolding (YOR234C_degradation_misfolding_c)
   YOR234C_misfolding => YOR234C_subunit  (cytoplasm)

20809. r_YOR234C_subunit_degradation
   139 H2O + 139 ATP + YOR234C_subunit => 139 H+ + 139 phosphate + 4 L-glutamate + 3 L-methionine + 8 L-alanine + 3 L-glutamine + 139 ADP + 8 L-glycine + 11 L-arginine + 7 L-asparagine + 9 L-serine + 3 L-histidine + 6 L-isoleucine + 4 L-proline + 5 L-threonine + L-tryptophan + 6 L-tyrosine + 6 L-leucine + 9 L-lysine + 4 L-phenylalanine + 11 L-valine  (cytoplasm)

20810. YOR259C folding into c (YOR259C_folding_c)
   YOR259C_peptide => YOR259C_folding  (cytoplasm)

20811. YOR259C Misfolding (YOR259C_misfold_c)
   YOR259C_folding => YOR259C_misfolding  (cytoplasm)

20812. YOR259C Misfolding (YOR259C_degradation_misfolding_c)
   YOR259C_misfolding => YOR259C_subunit  (cytoplasm)

20813. r_YOR259C_subunit_degradation
   568 H2O + 568 ATP + YOR259C_subunit => 568 H+ + 568 phosphate + 45 L-glutamate + 12 L-methionine + 28 L-alanine + 21 L-glutamine + 568 ADP + 29 L-aspartate + 32 L-glycine + 31 L-arginine + 15 L-asparagine + 17 L-serine + 2 L-cysteine + 9 L-histidine + 34 L-isoleucine + 22 L-proline + 25 L-threonine + 9 L-tyrosine + 38 L-leucine + 32 L-lysine + 16 L-phenylalanine + 21 L-valine  (cytoplasm)

20814. YOR261C folding into c (YOR261C_folding_c)
   YOR261C_peptide => YOR261C_folding  (cytoplasm)

20815. YOR261C Misfolding (YOR261C_misfold_c)
   YOR261C_folding => YOR261C_misfolding  (cytoplasm)

20816. YOR261C Misfolding (YOR261C_degradation_misfolding_c)
   YOR261C_misfolding => YOR261C_subunit  (cytoplasm)

20817. r_YOR261C_subunit_degradation
   439 H2O + 439 ATP + YOR261C_subunit => 439 H+ + 439 phosphate + 28 L-glutamate + 5 L-methionine + 16 L-alanine + 16 L-glutamine + 439 ADP + 27 L-aspartate + 14 L-glycine + 11 L-arginine + 26 L-asparagine + 20 L-serine + 3 L-cysteine + 8 L-histidine + 26 L-isoleucine + 10 L-proline + 17 L-threonine + 2 L-tryptophan + 7 L-tyrosine + 39 L-leucine + 34 L-lysine + 7 L-phenylalanine + 23 L-valine  (cytoplasm)

20818. YOR267C folding into c (YOR267C_folding_c)
   YOR267C_peptide => YOR267C_folding  (cytoplasm)

20819. YOR267C Misfolding (YOR267C_misfold_c)
   YOR267C_folding => YOR267C_misfolding  (cytoplasm)

20820. YOR267C Misfolding (YOR267C_degradation_misfolding_c)
   YOR267C_misfolding => YOR267C_subunit  (cytoplasm)

20821. r_YOR267C_subunit_degradation
   986 H2O + 986 ATP + YOR267C_subunit => 986 H+ + 986 phosphate + 36 L-glutamate + 16 L-methionine + 43 L-alanine + 45 L-glutamine + 986 ADP + 56 L-aspartate + 28 L-glycine + 31 L-arginine + 67 L-asparagine + 72 L-serine + 19 L-cysteine + 47 L-histidine + 36 L-isoleucine + 40 L-proline + 45 L-threonine + 3 L-tryptophan + 21 L-tyrosine + 42 L-leucine + 56 L-lysine + 20 L-phenylalanine + 37 L-valine  (cytoplasm)

20822. YOR293W folding into c (YOR293W_folding_c)
   YOR293W_peptide => YOR293W_folding  (cytoplasm)

20823. YOR293W Misfolding (YOR293W_misfold_c)
   YOR293W_folding => YOR293W_misfolding  (cytoplasm)

20824. YOR293W Misfolding (YOR293W_degradation_misfolding_c)
   YOR293W_misfolding => YOR293W_subunit  (cytoplasm)

20825. r_YOR293W_subunit_degradation
   136 H2O + 136 ATP + YOR293W_subunit => 136 H+ + 136 phosphate + 10 L-glutamate + 3 L-methionine + 3 L-alanine + 9 L-glutamine + 136 ADP + 3 L-aspartate + 4 L-glycine + 6 L-arginine + 5 L-asparagine + 3 L-serine + 3 L-histidine + 5 L-isoleucine + 5 L-proline + 7 L-threonine + L-tryptophan + 11 L-tyrosine + 9 L-leucine + 9 L-lysine + 3 L-phenylalanine + 7 L-valine  (cytoplasm)

20826. YOR312C folding into c (YOR312C_folding_c)
   YOR312C_peptide => YOR312C_folding  (cytoplasm)

20827. YOR312C Misfolding (YOR312C_misfold_c)
   YOR312C_folding => YOR312C_misfolding  (cytoplasm)

20828. YOR312C Misfolding (YOR312C_degradation_misfolding_c)
   YOR312C_misfolding => YOR312C_subunit  (cytoplasm)

20829. r_YOR312C_subunit_degradation
   223 H2O + 223 ATP + YOR312C_subunit => 223 H+ + 223 phosphate + 10 L-glutamate + 5 L-methionine + 12 L-alanine + 7 L-glutamine + 223 ADP + 5 L-aspartate + 4 L-glycine + 16 L-arginine + 5 L-asparagine + 12 L-serine + 7 L-histidine + 10 L-isoleucine + 7 L-proline + 9 L-threonine + 2 L-tryptophan + 9 L-tyrosine + 9 L-leucine + 19 L-lysine + 10 L-phenylalanine + 15 L-valine  (cytoplasm)

20830. YOR362C folding into c (YOR362C_folding_c)
   YOR362C_peptide => YOR362C_folding  (cytoplasm)

20831. YOR362C Misfolding (YOR362C_misfold_c)
   YOR362C_folding => YOR362C_misfolding  (cytoplasm)

20832. YOR362C Misfolding (YOR362C_degradation_misfolding_c)
   YOR362C_misfolding => YOR362C_subunit  (cytoplasm)

20833. r_YOR362C_subunit_degradation
   374 H2O + 374 ATP + YOR362C_subunit => 374 H+ + 374 phosphate + 22 L-glutamate + 4 L-methionine + 24 L-alanine + 10 L-glutamine + 374 ADP + 23 L-aspartate + 25 L-glycine + 9 L-arginine + 15 L-asparagine + 20 L-serine + 3 L-cysteine + 9 L-histidine + 16 L-isoleucine + 10 L-proline + 13 L-threonine + 2 L-tryptophan + 10 L-tyrosine + 21 L-leucine + 21 L-lysine + 10 L-phenylalanine + 22 L-valine  (cytoplasm)

20834. YOR369C folding into c (YOR369C_folding_c)
   YOR369C_peptide => YOR369C_folding  (cytoplasm)

20835. YOR369C Misfolding (YOR369C_misfold_c)
   YOR369C_folding => YOR369C_misfolding  (cytoplasm)

20836. YOR369C Misfolding (YOR369C_degradation_misfolding_c)
   YOR369C_misfolding => YOR369C_subunit  (cytoplasm)

20837. r_YOR369C_subunit_degradation
   185 H2O + 185 ATP + YOR369C_subunit => 185 H+ + 185 phosphate + 18 L-glutamate + 4 L-methionine + 14 L-alanine + 5 L-glutamine + 185 ADP + 7 L-aspartate + 10 L-glycine + 6 L-arginine + 5 L-asparagine + 7 L-serine + 2 L-histidine + 6 L-isoleucine + 2 L-proline + 8 L-threonine + 2 L-tryptophan + 15 L-leucine + 9 L-lysine + L-phenylalanine + 23 L-valine  (cytoplasm)

20838. YPL012W folding into c (YPL012W_folding_c)
   YPL012W_peptide => YPL012W_folding  (cytoplasm)

20839. YPL012W Misfolding (YPL012W_misfold_c)
   YPL012W_folding => YPL012W_misfolding  (cytoplasm)

20840. YPL012W Misfolding (YPL012W_degradation_misfolding_c)
   YPL012W_misfolding => YPL012W_subunit  (cytoplasm)

20841. r_YPL012W_subunit_degradation
   1596 H2O + 1596 ATP + YPL012W_subunit => 1596 H+ + 1596 phosphate + 84 L-glutamate + 25 L-methionine + 87 L-alanine + 43 L-glutamine + 1596 ADP + 70 L-aspartate + 47 L-glycine + 55 L-arginine + 67 L-asparagine + 117 L-serine + 15 L-cysteine + 19 L-histidine + 88 L-isoleucine + 46 L-proline + 69 L-threonine + 7 L-tryptophan + 31 L-tyrosine + 134 L-leucine + 95 L-lysine + 52 L-phenylalanine + 78 L-valine  (cytoplasm)

20842. YPL079W folding into c (YPL079W_folding_c)
   YPL079W_peptide => YPL079W_folding  (cytoplasm)

20843. YPL079W Misfolding (YPL079W_misfold_c)
   YPL079W_folding => YPL079W_misfolding  (cytoplasm)

20844. YPL079W Misfolding (YPL079W_degradation_misfolding_c)
   YPL079W_misfolding => YPL079W_subunit  (cytoplasm)

20845. r_YPL079W_subunit_degradation
   208 H2O + 208 ATP + YPL079W_subunit => 208 H+ + 208 phosphate + 8 L-glutamate + 6 L-methionine + 11 L-alanine + 9 L-glutamine + 208 ADP + 3 L-aspartate + 12 L-glycine + 14 L-arginine + 7 L-asparagine + 9 L-serine + L-cysteine + 6 L-histidine + 9 L-isoleucine + 6 L-proline + 7 L-threonine + 8 L-tyrosine + 7 L-leucine + 17 L-lysine + 5 L-phenylalanine + 16 L-valine  (cytoplasm)

20846. YPL081W folding into c (YPL081W_folding_c)
   YPL081W_peptide => YPL081W_folding  (cytoplasm)

20847. YPL081W Misfolding (YPL081W_misfold_c)
   YPL081W_folding => YPL081W_misfolding  (cytoplasm)

20848. YPL081W Misfolding (YPL081W_degradation_misfolding_c)
   YPL081W_misfolding => YPL081W_subunit  (cytoplasm)

20849. r_YPL081W_subunit_degradation
   256 H2O + 256 ATP + YPL081W_subunit => 256 H+ + 256 phosphate + 16 L-glutamate + 3 L-methionine + 21 L-alanine + 5 L-glutamine + 256 ADP + 12 L-aspartate + 10 L-glycine + 23 L-arginine + 4 L-asparagine + 12 L-serine + 4 L-histidine + 9 L-isoleucine + 9 L-proline + 7 L-threonine + 6 L-tyrosine + 20 L-leucine + 18 L-lysine + 7 L-phenylalanine + 12 L-valine  (cytoplasm)

20850. YPL090C folding into c (YPL090C_folding_c)
   YPL090C_peptide => YPL090C_folding  (cytoplasm)

20851. YPL090C Misfolding (YPL090C_misfold_c)
   YPL090C_folding => YPL090C_misfolding  (cytoplasm)

20852. YPL090C Misfolding (YPL090C_degradation_misfolding_c)
   YPL090C_misfolding => YPL090C_subunit  (cytoplasm)

20853. r_YPL090C_subunit_degradation
   306 H2O + 306 ATP + YPL090C_subunit => 306 H+ + 306 phosphate + 17 L-glutamate + 3 L-methionine + 18 L-alanine + 12 L-glutamine + 306 ADP + 12 L-aspartate + 17 L-glycine + 28 L-arginine + 7 L-asparagine + 9 L-serine + L-cysteine + 2 L-histidine + 12 L-isoleucine + 9 L-proline + 10 L-threonine + 5 L-tyrosine + 20 L-leucine + 28 L-lysine + 9 L-phenylalanine + 18 L-valine  (cytoplasm)

20854. YPL131W folding into c (YPL131W_folding_c)
   YPL131W_peptide => YPL131W_folding  (cytoplasm)

20855. YPL131W Misfolding (YPL131W_misfold_c)
   YPL131W_folding => YPL131W_misfolding  (cytoplasm)

20856. YPL131W Misfolding (YPL131W_degradation_misfolding_c)
   YPL131W_misfolding => YPL131W_subunit  (cytoplasm)

20857. r_YPL131W_subunit_degradation
   386 H2O + 386 ATP + YPL131W_subunit => 386 H+ + 386 phosphate + 27 L-glutamate + 3 L-methionine + 32 L-alanine + 12 L-glutamine + 386 ADP + 19 L-aspartate + 20 L-glycine + 22 L-arginine + 4 L-asparagine + 16 L-serine + L-cysteine + 6 L-histidine + 14 L-isoleucine + 10 L-proline + 21 L-threonine + 2 L-tryptophan + 17 L-tyrosine + 23 L-leucine + 22 L-lysine + 14 L-phenylalanine + 13 L-valine  (cytoplasm)

20858. YPL143W folding into c (YPL143W_folding_c)
   YPL143W_peptide => YPL143W_folding  (cytoplasm)

20859. YPL143W Misfolding (YPL143W_misfold_c)
   YPL143W_folding => YPL143W_misfolding  (cytoplasm)

20860. YPL143W Misfolding (YPL143W_degradation_misfolding_c)
   YPL143W_misfolding => YPL143W_subunit  (cytoplasm)

20861. r_YPL143W_subunit_degradation
   139 H2O + 139 ATP + YPL143W_subunit => 139 H+ + 139 phosphate + 3 L-glutamate + 3 L-methionine + 8 L-alanine + 3 L-glutamine + 139 ADP + L-aspartate + 8 L-glycine + 11 L-arginine + 7 L-asparagine + 9 L-serine + 3 L-histidine + 6 L-isoleucine + 4 L-proline + 5 L-threonine + L-tryptophan + 6 L-tyrosine + 6 L-leucine + 9 L-lysine + 4 L-phenylalanine + 11 L-valine  (cytoplasm)

20862. YPL169C folding into c (YPL169C_folding_c)
   YPL169C_peptide => YPL169C_folding  (cytoplasm)

20863. YPL169C Misfolding (YPL169C_misfold_c)
   YPL169C_folding => YPL169C_misfolding  (cytoplasm)

20864. YPL169C Misfolding (YPL169C_degradation_misfolding_c)
   YPL169C_misfolding => YPL169C_subunit  (cytoplasm)

20865. r_YPL169C_subunit_degradation
   778 H2O + 778 ATP + YPL169C_subunit => 778 H+ + 778 phosphate + 28 L-glutamate + 22 L-methionine + 35 L-alanine + 42 L-glutamine + 778 ADP + 21 L-aspartate + 26 L-glycine + 22 L-arginine + 53 L-asparagine + 59 L-serine + L-cysteine + 8 L-histidine + 34 L-isoleucine + 33 L-proline + 35 L-threonine + 7 L-tryptophan + 16 L-tyrosine + 58 L-leucine + 36 L-lysine + 28 L-phenylalanine + 36 L-valine  (cytoplasm)

20866. YPL198W folding into c (YPL198W_folding_c)
   YPL198W_peptide => YPL198W_folding  (cytoplasm)

20867. YPL198W Misfolding (YPL198W_misfold_c)
   YPL198W_folding => YPL198W_misfolding  (cytoplasm)

20868. YPL198W Misfolding (YPL198W_degradation_misfolding_c)
   YPL198W_misfolding => YPL198W_subunit  (cytoplasm)

20869. r_YPL198W_subunit_degradation
   317 H2O + 317 ATP + YPL198W_subunit => 317 H+ + 317 phosphate + 16 L-glutamate + 3 L-methionine + 23 L-alanine + 12 L-glutamine + 317 ADP + 4 L-aspartate + 15 L-glycine + 15 L-arginine + 14 L-asparagine + 11 L-serine + 4 L-histidine + 22 L-isoleucine + 11 L-proline + 11 L-threonine + 2 L-tryptophan + 10 L-tyrosine + 20 L-leucine + 29 L-lysine + 10 L-phenylalanine + 13 L-valine  (cytoplasm)

20870. YPL211W folding into c (YPL211W_folding_c)
   YPL211W_peptide => YPL211W_folding  (cytoplasm)

20871. YPL211W Misfolding (YPL211W_misfold_c)
   YPL211W_folding => YPL211W_misfolding  (cytoplasm)

20872. YPL211W Misfolding (YPL211W_degradation_misfolding_c)
   YPL211W_misfolding => YPL211W_subunit  (cytoplasm)

20873. r_YPL211W_subunit_degradation
   235 H2O + 235 ATP + YPL211W_subunit => 235 H+ + 235 phosphate + 10 L-glutamate + 7 L-methionine + 12 L-alanine + 4 L-glutamine + 235 ADP + 9 L-aspartate + 13 L-glycine + 9 L-arginine + 7 L-asparagine + 9 L-serine + L-cysteine + 7 L-histidine + 10 L-isoleucine + 8 L-proline + 11 L-threonine + L-tryptophan + 6 L-tyrosine + 17 L-leucine + 15 L-lysine + 10 L-phenylalanine + 16 L-valine  (cytoplasm)

20874. YPL217C folding into c (YPL217C_folding_c)
   YPL217C_peptide => YPL217C_folding  (cytoplasm)

20875. YPL217C Misfolding (YPL217C_misfold_c)
   YPL217C_folding => YPL217C_misfolding  (cytoplasm)

20876. YPL217C Misfolding (YPL217C_degradation_misfolding_c)
   YPL217C_misfolding => YPL217C_subunit  (cytoplasm)

20877. r_YPL217C_subunit_degradation
   1537 H2O + 1537 ATP + YPL217C_subunit => 1537 H+ + 1537 phosphate + 118 L-glutamate + 34 L-methionine + 69 L-alanine + 41 L-glutamine + 1537 ADP + 88 L-aspartate + 75 L-glycine + 75 L-arginine + 51 L-asparagine + 62 L-serine + 6 L-cysteine + 23 L-histidine + 63 L-isoleucine + 54 L-proline + 66 L-threonine + 11 L-tryptophan + 29 L-tyrosine + 82 L-leucine + 123 L-lysine + 53 L-phenylalanine + 61 L-valine  (cytoplasm)

20878. YPL220W folding into c (YPL220W_folding_c)
   YPL220W_peptide => YPL220W_folding  (cytoplasm)

20879. YPL220W Misfolding (YPL220W_misfold_c)
   YPL220W_folding => YPL220W_misfolding  (cytoplasm)

20880. YPL220W Misfolding (YPL220W_degradation_misfolding_c)
   YPL220W_misfolding => YPL220W_subunit  (cytoplasm)

20881. r_YPL220W_subunit_degradation
   282 H2O + 282 ATP + YPL220W_subunit => 282 H+ + 282 phosphate + 9 L-glutamate + 7 L-methionine + 9 L-alanine + 8 L-glutamine + 282 ADP + 12 L-aspartate + 10 L-glycine + 9 L-arginine + 14 L-asparagine + 19 L-serine + 4 L-cysteine + 2 L-histidine + 8 L-isoleucine + 9 L-proline + 6 L-threonine + L-tryptophan + 5 L-tyrosine + 25 L-leucine + 28 L-lysine + 10 L-phenylalanine + 23 L-valine  (cytoplasm)

20882. YPL249C_A folding into c (YPL249C_A_folding_c)
   YPL249C_A_peptide => YPL249C_A_folding  (cytoplasm)

20883. YPL249C_A Misfolding (YPL249C_A_misfold_c)
   YPL249C_A_folding => YPL249C_A_misfolding  (cytoplasm)

20884. YPL249C_A Misfolding (YPL249C_A_degradation_misfolding_c)
   YPL249C_A_misfolding => YPL249C_A_subunit  (cytoplasm)

20885. r_YPL249C_A_subunit_degradation
   130 H2O + 130 ATP + YPL249C_A_subunit => 130 H+ + 130 phosphate + 5 L-glutamate + 4 L-methionine + 12 L-alanine + L-glutamine + 130 ADP + L-aspartate + 7 L-glycine + 12 L-arginine + 5 L-asparagine + 7 L-serine + L-histidine + 8 L-isoleucine + 3 L-proline + 5 L-threonine + 2 L-tyrosine + 6 L-leucine + 14 L-lysine + 2 L-phenylalanine + 6 L-valine  (cytoplasm)

20886. YPR016C folding into c (YPR016C_folding_c)
   YPR016C_peptide => YPR016C_folding  (cytoplasm)

20887. YPR016C Misfolding (YPR016C_misfold_c)
   YPR016C_folding => YPR016C_misfolding  (cytoplasm)

20888. YPR016C Misfolding (YPR016C_degradation_misfolding_c)
   YPR016C_misfolding => YPR016C_subunit  (cytoplasm)

20889. r_YPR016C_subunit_degradation
   318 H2O + 318 ATP + YPR016C_subunit => 318 H+ + 318 phosphate + 18 L-glutamate + 4 L-methionine + 14 L-alanine + 13 L-glutamine + 318 ADP + 12 L-aspartate + 20 L-glycine + 13 L-arginine + 13 L-asparagine + 22 L-serine + 4 L-cysteine + 4 L-histidine + 16 L-isoleucine + 8 L-proline + 20 L-threonine + 6 L-tyrosine + 26 L-leucine + 2 L-lysine + 6 L-phenylalanine + 25 L-valine  (cytoplasm)

20890. YPR043W folding into c (YPR043W_folding_c)
   YPR043W_peptide => YPR043W_folding  (cytoplasm)

20891. YPR043W Misfolding (YPR043W_misfold_c)
   YPR043W_folding => YPR043W_misfolding  (cytoplasm)

20892. YPR043W Misfolding (YPR043W_degradation_misfolding_c)
   YPR043W_misfolding => YPR043W_subunit  (cytoplasm)

20893. r_YPR043W_subunit_degradation
   119 H2O + 119 ATP + YPR043W_subunit => 119 H+ + 119 phosphate + 3 L-glutamate + 3 L-methionine + 11 L-alanine + 3 L-glutamine + 119 ADP + L-aspartate + 9 L-glycine + 10 L-arginine + 6 L-serine + 5 L-cysteine + L-histidine + 4 L-isoleucine + 9 L-threonine + L-tryptophan + 4 L-tyrosine + 3 L-leucine + 11 L-lysine + L-phenylalanine + 8 L-valine  (cytoplasm)

20894. YPR102C folding into c (YPR102C_folding_c)
   YPR102C_peptide => YPR102C_folding  (cytoplasm)

20895. YPR102C Misfolding (YPR102C_misfold_c)
   YPR102C_folding => YPR102C_misfolding  (cytoplasm)

20896. YPR102C Misfolding (YPR102C_degradation_misfolding_c)
   YPR102C_misfolding => YPR102C_subunit  (cytoplasm)

20897. r_YPR102C_subunit_degradation
   226 H2O + 226 ATP + YPR102C_subunit => 226 H+ + 226 phosphate + 10 L-glutamate + 5 L-methionine + 9 L-alanine + 6 L-glutamine + 226 ADP + 11 L-aspartate + 15 L-glycine + 16 L-arginine + 7 L-asparagine + 10 L-serine + L-cysteine + 3 L-histidine + 10 L-isoleucine + 5 L-proline + 11 L-threonine + L-tryptophan + 5 L-tyrosine + 11 L-leucine + 17 L-lysine + 7 L-phenylalanine + 15 L-valine  (cytoplasm)

20898. YPR103W folding into c (YPR103W_folding_c)
   YPR103W_peptide => YPR103W_folding  (cytoplasm)

20899. YPR103W Misfolding (YPR103W_misfold_c)
   YPR103W_folding => YPR103W_misfolding  (cytoplasm)

20900. YPR103W Misfolding (YPR103W_degradation_misfolding_c)
   YPR103W_misfolding => YPR103W_subunit  (cytoplasm)

20901. r_YPR103W_subunit_degradation
   373 H2O + 373 ATP + YPR103W_subunit => 373 H+ + 373 phosphate + 15 L-glutamate + 5 L-methionine + 25 L-alanine + 13 L-glutamine + 373 ADP + 17 L-aspartate + 27 L-glycine + 13 L-arginine + 12 L-asparagine + 22 L-serine + 5 L-cysteine + 7 L-histidine + 16 L-isoleucine + 8 L-proline + 16 L-threonine + 6 L-tryptophan + 12 L-tyrosine + 23 L-leucine + 14 L-lysine + 12 L-phenylalanine + 20 L-valine  (cytoplasm)

20902. YPR108W folding into c (YPR108W_folding_c)
   YPR108W_peptide => YPR108W_folding  (cytoplasm)

20903. YPR108W Misfolding (YPR108W_misfold_c)
   YPR108W_folding => YPR108W_misfolding  (cytoplasm)

20904. YPR108W Misfolding (YPR108W_degradation_misfolding_c)
   YPR108W_misfolding => YPR108W_subunit  (cytoplasm)

20905. r_YPR108W_subunit_degradation
   557 H2O + 557 ATP + YPR108W_subunit => 557 H+ + 557 phosphate + 42 L-glutamate + 7 L-methionine + 32 L-alanine + 16 L-glutamine + 557 ADP + 24 L-aspartate + 18 L-glycine + 16 L-arginine + 23 L-asparagine + 33 L-serine + 5 L-cysteine + 4 L-histidine + 22 L-isoleucine + 8 L-proline + 21 L-threonine + 3 L-tryptophan + 26 L-tyrosine + 50 L-leucine + 38 L-lysine + 14 L-phenylalanine + 28 L-valine  (cytoplasm)

20906. YPR132W folding into c (YPR132W_folding_c)
   YPR132W_peptide => YPR132W_folding  (cytoplasm)

20907. YPR132W Misfolding (YPR132W_misfold_c)
   YPR132W_folding => YPR132W_misfolding  (cytoplasm)

20908. YPR132W Misfolding (YPR132W_degradation_misfolding_c)
   YPR132W_misfolding => YPR132W_subunit  (cytoplasm)

20909. r_YPR132W_subunit_degradation
   188 H2O + 188 ATP + YPR132W_subunit => 188 H+ + 188 phosphate + 7 L-glutamate + 2 L-methionine + 9 L-alanine + 2 L-glutamine + 188 ADP + 4 L-aspartate + 16 L-glycine + 12 L-arginine + 10 L-asparagine + 10 L-serine + 2 L-cysteine + 2 L-histidine + 5 L-isoleucine + 6 L-proline + 2 L-threonine + 2 L-tryptophan + L-tyrosine + 13 L-leucine + 22 L-lysine + 6 L-phenylalanine + 13 L-valine  (cytoplasm)

20910. r_YAL025C_peptide_translation
   1230 H2O + 615 ATP + 615 GTP + 21 Ala-tRNA(Ala) + 20 Arg-tRNA(Arg) + 14 Asn-tRNA(Asn) + 22 Asp-tRNA(Asp) + 6 Cys-tRNA(Cys) + 14 Gln-tRNA(Gln) + 45 Glu-tRNA(Glu) + 11 Gly-tRNA(Gly) + 7 His-tRNA(His) + 10 Ile-tRNA(Ile) + 18 Leu-tRNA(Leu) + 32 Lys-tRNA(Lys) + 7 Met-tRNA(Met) + 5 Phe-tRNA(Phe) + 7 Pro-tRNA(Pro) + 23 Ser-tRNA(Ser) + 11 Thr-tRNA(Thr) + 6 Trp-tRNA(Trp) + 10 Tyr-tRNA(Tyr) + 18 Val-tRNA(Val) => 1230 H+ + 1230 phosphate + 615 ADP + 615 GDP + 21 tRNA(Ala) + 20 tRNA(Arg) + 14 tRNA(Asn) + 22 tRNA(Asp) + 6 tRNA(Cys) + 14 tRNA(Gln) + 45 tRNA(Glu) + 11 tRNA(Gly) + 7 tRNA(His) + 10 tRNA(Ile) + 18 tRNA(Leu) + 32 tRNA(Lys) + 7 tRNA(Met) + 5 tRNA(Phe) + 7 tRNA(Pro) + 23 tRNA(Ser) + 11 tRNA(Thr) + 6 tRNA(Trp) + 10 tRNA(Tyr) + 18 tRNA(Val) + YAL025C_peptide  (cytoplasm)

20911. r_YBL004W_peptide_translation
   9978 H2O + 4989 ATP + 4989 GTP + 115 Ala-tRNA(Ala) + 121 Arg-tRNA(Arg) + 138 Asn-tRNA(Asn) + 139 Asp-tRNA(Asp) + 19 Cys-tRNA(Cys) + 84 Gln-tRNA(Gln) + 173 Glu-tRNA(Glu) + 71 Gly-tRNA(Gly) + 55 His-tRNA(His) + 189 Ile-tRNA(Ile) + 331 Leu-tRNA(Leu) + 179 Lys-tRNA(Lys) + 53 Met-tRNA(Met) + 132 Phe-tRNA(Phe) + 70 Pro-tRNA(Pro) + 232 Ser-tRNA(Ser) + 137 Thr-tRNA(Thr) + 22 Trp-tRNA(Trp) + 92 Tyr-tRNA(Tyr) + 142 Val-tRNA(Val) => 9978 H+ + 9978 phosphate + 4989 ADP + 4989 GDP + 115 tRNA(Ala) + 121 tRNA(Arg) + 138 tRNA(Asn) + 139 tRNA(Asp) + 19 tRNA(Cys) + 84 tRNA(Gln) + 173 tRNA(Glu) + 71 tRNA(Gly) + 55 tRNA(His) + 189 tRNA(Ile) + 331 tRNA(Leu) + 179 tRNA(Lys) + 53 tRNA(Met) + 132 tRNA(Phe) + 70 tRNA(Pro) + 232 tRNA(Ser) + 137 tRNA(Thr) + 22 tRNA(Trp) + 92 tRNA(Tyr) + 142 tRNA(Val) + YBL004W_peptide  (cytoplasm)

20912. r_YBL027W_peptide_translation
   762 H2O + 381 ATP + 381 GTP + 26 Ala-tRNA(Ala) + 28 Arg-tRNA(Arg) + 8 Asn-tRNA(Asn) + 7 Asp-tRNA(Asp) + 7 Gln-tRNA(Gln) + 12 Glu-tRNA(Glu) + 9 Gly-tRNA(Gly) + 7 His-tRNA(His) + 7 Ile-tRNA(Ile) + 16 Leu-tRNA(Leu) + 23 Lys-tRNA(Lys) + 2 Met-tRNA(Met) + Phe-tRNA(Phe) + 2 Pro-tRNA(Pro) + 9 Ser-tRNA(Ser) + 6 Thr-tRNA(Thr) + 2 Trp-tRNA(Trp) + 4 Tyr-tRNA(Tyr) + 14 Val-tRNA(Val) => 762 H+ + 762 phosphate + 381 ADP + 381 GDP + 26 tRNA(Ala) + 28 tRNA(Arg) + 8 tRNA(Asn) + 7 tRNA(Asp) + 7 tRNA(Gln) + 12 tRNA(Glu) + 9 tRNA(Gly) + 7 tRNA(His) + 7 tRNA(Ile) + 16 tRNA(Leu) + 23 tRNA(Lys) + 2 tRNA(Met) + tRNA(Phe) + 2 tRNA(Pro) + 9 tRNA(Ser) + 6 tRNA(Thr) + 2 tRNA(Trp) + 4 tRNA(Tyr) + 14 tRNA(Val) + YBL027W_peptide  (cytoplasm)

20913. r_YBL041W_peptide_translation
   970 H2O + 485 ATP + 485 GTP + 19 Ala-tRNA(Ala) + 11 Arg-tRNA(Arg) + 15 Asn-tRNA(Asn) + 18 Asp-tRNA(Asp) + 2 Cys-tRNA(Cys) + 6 Gln-tRNA(Gln) + 15 Glu-tRNA(Glu) + 21 Gly-tRNA(Gly) + 6 His-tRNA(His) + 16 Ile-tRNA(Ile) + 15 Leu-tRNA(Leu) + 17 Lys-tRNA(Lys) + 4 Met-tRNA(Met) + 13 Phe-tRNA(Phe) + 8 Pro-tRNA(Pro) + 16 Ser-tRNA(Ser) + 10 Thr-tRNA(Thr) + Trp-tRNA(Trp) + 13 Tyr-tRNA(Tyr) + 16 Val-tRNA(Val) => 970 H+ + 970 phosphate + 485 ADP + 485 GDP + 19 tRNA(Ala) + 11 tRNA(Arg) + 15 tRNA(Asn) + 18 tRNA(Asp) + 2 tRNA(Cys) + 6 tRNA(Gln) + 15 tRNA(Glu) + 21 tRNA(Gly) + 6 tRNA(His) + 16 tRNA(Ile) + 15 tRNA(Leu) + 17 tRNA(Lys) + 4 tRNA(Met) + 13 tRNA(Phe) + 8 tRNA(Pro) + 16 tRNA(Ser) + 10 tRNA(Thr) + tRNA(Trp) + 13 tRNA(Tyr) + 16 tRNA(Val) + YBL041W_peptide  (cytoplasm)

20914. r_YBL072C_peptide_translation
   806 H2O + 403 ATP + 403 GTP + 23 Ala-tRNA(Ala) + 22 Arg-tRNA(Arg) + 8 Asn-tRNA(Asn) + 3 Asp-tRNA(Asp) + 2 Cys-tRNA(Cys) + 7 Gln-tRNA(Gln) + 14 Glu-tRNA(Glu) + 16 Gly-tRNA(Gly) + 4 His-tRNA(His) + 11 Ile-tRNA(Ile) + 10 Leu-tRNA(Leu) + 22 Lys-tRNA(Lys) + 2 Met-tRNA(Met) + 7 Phe-tRNA(Phe) + 4 Pro-tRNA(Pro) + 17 Ser-tRNA(Ser) + 12 Thr-tRNA(Thr) + 3 Trp-tRNA(Trp) + 6 Tyr-tRNA(Tyr) + 8 Val-tRNA(Val) => 806 H+ + 806 phosphate + 403 ADP + 403 GDP + 23 tRNA(Ala) + 22 tRNA(Arg) + 8 tRNA(Asn) + 3 tRNA(Asp) + 2 tRNA(Cys) + 7 tRNA(Gln) + 14 tRNA(Glu) + 16 tRNA(Gly) + 4 tRNA(His) + 11 tRNA(Ile) + 10 tRNA(Leu) + 22 tRNA(Lys) + 2 tRNA(Met) + 7 tRNA(Phe) + 4 tRNA(Pro) + 17 tRNA(Ser) + 12 tRNA(Thr) + 3 tRNA(Trp) + 6 tRNA(Tyr) + 8 tRNA(Val) + YBL072C_peptide  (cytoplasm)